Folate transport and metabolism - Streptococcus dysgalactiae subsp. equisimilis GGS_124
KEGG pathway sds04981
Organism: Streptococcus dysgalactiae subsp. equisimilis GGS_124 (Prokaryotes > Bacteria > Bacilli > Streptococcus)
Derived from the reference map by orthology, which does not show that the pathway is active here.
Class: Organismal Systems > Digestive system

Genes
* SDEG_1983: 5-formyltetrahydrofolate cyclo-ligase family protein [K01934; EC 6.3.3.2]
* dyr (SDEG_0846): dihydrofolate reductase [K00287; EC 1.5.1.3]
* glyA (SDEG_0904): serine hydroxymethyltransferase [K00600; EC 2.1.2.1]
* thyA (SDEG_0845): thymidylate synthase [K00560; EC 2.1.1.45]
